One subsystem of SRR9206505.asm1 (Gibbons-Lab/2021_microbiome_course_data), a genome-scale metabolic model of an organism or community that the file does not name: 6 reactions and 3 genes.
The model file names no subsystems; reactions are grouped by the subsystem or pathway that their identifiers have in BiGG, VMH, KEGG or MetaCyc, so a group may be only a fragment of its pathway.

- ATP + Benzoate + CoA + 4 H+ -> AMP + Benzoyl-CoA + Diphosphate in the cytosol. Benzoate CoA ligase (EC 6.2.1.25), encoded by k141_31_408. Rhea 10132, 10133; KEGG R01422; MetaNetX MNXR96223.
- CoA + 4 H+ + O-Succinylbenzoyl-CoA <-> Benzoyl-CoA + Succinyl-CoA in the cytosol. Benzoylsuccinyl-CoA thiolase, no gene assigned. MetaNetX MNXR96324.
- Benzoate + 4 H+ + Succinyl-CoA <-> Benzoyl-CoA + Succinate in the cytosol. Succinyl:benzoate CoA transferase, encoded by k141_66_205. MetaNetX MNXR104614.
- 4-Hydroxybenzoate + Succinyl-CoA <-> 4 hydroxybenoyl CoA + Succinate in the cytosol. Succinyl:4-hydroxybenzoate CoA transferase, encoded by k141_66_205. MetaNetX MNXR104615.
- 4-Hydroxybenzoate + ATP + CoA -> 4 hydroxybenoyl CoA + AMP + Diphosphate in the cytosol. 4-hydroxybenzoate--coenzyme A ligase (EC 6.2.1.27), encoded by k141_31_408. Rhea 23116, 23117; KEGG R01300; MetaNetX MNXR96224.
- (Hydroxymethylphenyl)succinyl-CoA + NAD+ <-> H+ + NADH + O-Succinylbenzoyl-CoA in the cytosol. 2-[hydroxy(phenyl)methyl]-succinyl-CoA dehydrogenase, encoded by k141_66_244. MetaNetX MNXR100668.

Genes: k141_31_408, k141_66_244, k141_66_205

Subsystem: Aromatic Compound degradation